One subsystem of sf301 (PaulineGHG/aucomana), a genome-scale metabolic model of an organism or community that the file does not name: 5 reactions and 6 genes.

1. phosphoenolpyruvate carboxylase
   phosphoenolpyruvate + hydrogencarbonate -> phosphate + oxaloacetate  (cytosol)
   Genes: SF4033

2. citrate synthase
   acetyl-CoA + H2O + oxaloacetate -> citrate + CoA + H+  (cytosol)
   Genes: SF0577

3. aconitate hydrase B
   citrate <-> cis-aconitate + H2O  (cytosol)
   Genes: (SF0892) or (SF0115) or (SF1280)

4. cis-aconitate hydratase
   cis-aconitate + H2O <-> D-threo-isocitrate  (cytosol)
   Genes: (SF0892) or (SF0115) or (SF1280)

5. isocitrate dehydrogenase
   D-threo-isocitrate + NADP+ <-> 2-oxoglutarate + CO2 + NADPH  (cytosol)
   Genes: SF1155

Subsystem: L-glutamine biosynthesis III